GCF_009876425.1 (pascalaldo/bigg_models_data): Pyrimidine metabolism
Organism: an organism or community that the file does not name
19 reactions and 7 genes.
The model file names no subsystems; reactions are grouped by the subsystem or pathway that their identifiers have in BiGG, VMH, KEGG or MetaCyc, so a group may be only a fragment of its pathway.

1. DATP:uridine 5'-phosphotransferase (DATUP), EC 2.7.1.48
   DATP + Uridine → DADP + H+ + UMP  (cytosol)
   Genes: CLOINNGCF_009876425_07490

2. DCMP deaminase (DCMPDA), EC 3.5.4.12
   DCMP + H2O + H+ → DUMP + Ammonium  (cytosol)
   Genes: CLOINNGCF_009876425_09620 or CLOINNGCF_009876425_16330

3. DGTP:uridine 5'-phosphotransferase (DGTUP), EC 2.7.1.48
   DGTP + Uridine → DGDP + H+ + UMP  (cytosol)
   Genes: CLOINNGCF_009876425_07490

4. DTTP:uridine 5'-phosphotransferase (DTTUP), EC 2.7.1.48
   DTTP + Uridine → DTDP + H+ + UMP  (cytosol)
   Genes: CLOINNGCF_009876425_07490

5. Pyrimidine-nucleoside phosphorylase (cytosine) (PYNP1), EC 2.4.2.2
   Cytosine + Alpha-D-Ribose 1-phosphate ⇌ Cytidine + Phosphate  (cytosol)
   Genes: CLOINNGCF_009876425_05355

6. DATP:cytidine 5'-phosphotransferase (DATCY), EC 2.7.1.48
   Cytidine + DATP → CMP + DADP + H+  (cytosol)
   Genes: CLOINNGCF_009876425_07490

7. DCTP:cytidine 5'-phosphotransferase (DCTCP), EC 2.7.1.48
   Cytidine + DCTP → CMP + DCDP + H+  (cytosol)
   Genes: CLOINNGCF_009876425_07490

8. DGTP:cytidine 5'-phosphotransferase (DGTCY), EC 2.7.1.48
   Cytidine + DGTP → CMP + DGDP + H+  (cytosol)
   Genes: CLOINNGCF_009876425_07490

9. DTTP:cytidine 5'-phosphotransferase (DTTGY), EC 2.7.1.48
   Cytidine + DTTP → CMP + DTDP + H+  (cytosol)
   Genes: CLOINNGCF_009876425_07490

10. DUTP:cytidine 5'-phosphotransferase (DUTCP), EC 2.7.1.48
   Cytidine + DUTP ⇌ CMP + DUDP + H+  (cytosol)
   Genes: CLOINNGCF_009876425_07490

11. ITP:cytidine 5'-phosphotransferase (ITCY), EC 2.7.1.48
   Cytidine + ITP → CMP + H+ + IDP  (cytosol)
   Genes: CLOINNGCF_009876425_07490 or CLOINNGCF_009876425_22100

12. Pyruvate kinase(5) (PYK5), EC 2.7.1.40
   H+ + IDP + Phosphoenolpyruvate → ITP + Pyruvate  (cytosol)
   Genes: CLOINNGCF_009876425_15685

13. Uridine kinase (ITP:Uridine) (URIK3), EC 2.7.1.48
   ITP + Uridine → H+ + IDP + UMP  (cytosol)
   Genes: CLOINNGCF_009876425_07490 or CLOINNGCF_009876425_22100

14. UTP:cytidine 5'-phosphotransferase (UTCY), EC 2.7.1.48
   Cytidine + UTP → CMP + H+ + UDP  (cytosol)
   Genes: CLOINNGCF_009876425_07490

15. RNTR3_2
   CTP + Reduced FMN → DCTP + FMN C17H19N4O9P + H2O  (cytosol)
   Genes: CLOINNGCF_009876425_13680

16. DCTP:uridine 5'-phosphotransferase (DCTUP), EC 2.7.1.48
   DCTP + Uridine → DCDP + H+ + UMP  (cytosol)
   Genes: CLOINNGCF_009876425_07490

17. RNTR4_2
   Reduced FMN + UTP → DUTP + FMN C17H19N4O9P + H2O  (cytosol)
   Genes: CLOINNGCF_009876425_13680

18. DUTP:uridine 5'-phosphotransferase (DUTUP), EC 2.7.1.48
   DUTP + Uridine → DUDP + H+ + UMP  (cytosol)
   Genes: CLOINNGCF_009876425_07490

19. UTP:uridine 5'-phosphotransferase (UTUP), EC 2.7.1.48
   Uridine + UTP → H+ + UDP + UMP  (cytosol)
   Genes: CLOINNGCF_009876425_07490